Cardiolipin Biosynthesis CL(a-13:0/i-15:0/i-19:0/a-13:0) (SMP0046457, PW047363)

Organism: Homo sapiens
Category: Disease

Description
Cardiolipin (CL) is an important component of the inner mitochondrial membrane where it constitutes about 20% of the total lipid composition. It is essential for the optimal function of numerous enzymes that are involved in mitochondrial energy metabolism. (Wikipedia) Cardiolipin biosynthesis occurs mainly in the mitochondria, but there also exists an alternative synthesis route for CDP-diacylglycerol that takes place in the endoplasmic reticulum. This second route may supplement this pathway. All membrane-localized enzymes are coloured dark green in the image. First, dihydroxyacetone phosphate (or glycerone phosphate) from glycolysis is used by the cytosolic enzyme glycerol-3-phosphate dehydrogenase [NAD(+)] to synthesize sn-glycerol 3-phosphate. Second, the mitochondrial outer membrane enzyme glycerol-3-phosphate acyltransferase esterifies an acyl-group to the sn-1 position of sn-glycerol 3-phosphate to form 1-acyl-sn-glycerol 3-phosphate (lysophosphatidic acid or LPA). Third, the enzyme 1-acyl-sn-glycerol-3-phosphate acyltransferase converts LPA into phosphatidic acid (PA or 1,2-diacyl-sn-glycerol 3-phosphate) by esterifying an acyl-group to the sn-2 position of the glycerol backbone. PA is then transferred to the inner mitochondrial membrane to continue cardiolipin synthesis. Fourth, magnesium-dependent phosphatidate cytidylyltransferase catalyzes the conversion of PA into CDP-diacylglycerol. Fifth, CDP-diacylglycerol--glycerol-3-phosphate 3-phosphatidyltransferase synthesizes phosphatidylglycerophosphate (PGP). Sixth, phosphatidylglycerophosphatase and protein-tyrosine phosphatase dephosphorylates PGP to form phosphatidylglycerol (PG). Last, cardiolipin synthase catalyzes the synthesis of cardiolipin by transferring a phosphatidyl group from a second CDP-diacylglycerol to PG. It requires a divalent metal cation cofactor. Newly synthesized cardiolipins undergo remodeling, a process carried out by the enzyme tafazzin. A mutated tafazzin gene disrupts this post-synthetic remodeling and causes Barth syndrome (BTHS), an X-linked human disease (PMID: 16973164). BTHS patients seem to lack acyl specificity and consequently, many potential cardiolipin species can exist (PMID: 16226238).

Reactions
1. NADH + Dihydroxyacetone phosphate + Hydrogen Ion => NAD + Glycerol 3-phosphate; catalyst: Glycerol-3-phosphate dehydrogenase [NAD(+)], cytoplasmic (GPD1)
2. Anteisotridecanoyl-CoA + Glycerol 3-phosphate => Coenzyme A + LPA(a-13:0/0:0); catalyst: Glycerol-3-phosphate acyltransferase 1, mitochondrial (GPAM)
3. Isopentadecanoyl-CoA + LPA(a-13:0/0:0) => Coenzyme A + PA(a-13:0/i-15:0); catalyst: 1-acyl-sn-glycerol-3-phosphate acyltransferase epsilon (AGPAT5)
4. Cytidine triphosphate + PA(a-13:0/i-15:0) => CDP-DG(a-13:0/i-15:0) + Pyrophosphate; catalyst: Phosphatidate cytidylyltransferase 2 (CDS2); EC 2.7.7.41
5. CDP-DG(a-13:0/i-15:0) + Glycerol 3-phosphate => Cytidine monophosphate + PGP(a-13:0/i-15:0); catalyst: CDP-diacylglycerol--glycerol-3-phosphate 3-phosphatidyltransferase, mitochondrial (PGS1); EC 2.7.8.5
6. Water + PGP(a-13:0/i-15:0) => PG(a-13:0/i-15:0) + Phosphate; catalyst: Phosphatidylglycerophosphatase and protein-tyrosine phosphatase 1 (PTPMT1)
7. CDP-DG(i-19:0/a-13:0) + PG(a-13:0/i-15:0) => Cytidine monophosphate + CL(a-13:0/i-15:0/i-19:0/a-13:0); catalyst: Cardiolipin synthase (CRLS1)

Linked pathways
Glycolysis via Dihydroxyacetone phosphate

Proteins
Phosphatidate cytidylyltransferase 2 (CDS2, O95674); Cardiolipin synthase (CRLS1, Q9UJA2); CDP-diacylglycerol--glycerol-3-phosphate 3-phosphatidyltransferase, mitochondrial (PGS1, Q32NB8); Glycerol-3-phosphate acyltransferase 1, mitochondrial (GPAM, Q9HCL2); Glycerol-3-phosphate dehydrogenase [NAD(+)], cytoplasmic (GPD1, P21695); Phosphatidylglycerophosphatase and protein-tyrosine phosphatase 1 (PTPMT1, Q8WUK0); 1-acyl-sn-glycerol-3-phosphate acyltransferase epsilon (AGPAT5, Q9NUQ2)

Metabolites
Anteisotridecanoyl-CoA; CDP-DG(a-13:0/i-15:0); CDP-DG(i-19:0/a-13:0); CL(a-13:0/i-15:0/i-19:0/a-13:0); Coenzyme A; Cytidine monophosphate; Cytidine triphosphate; Dihydroxyacetone phosphate; Glycerol 3-phosphate; Hydrogen Ion; Isopentadecanoyl-CoA; LPA(a-13:0/0:0); NAD; NADH; PA(a-13:0/i-15:0); PG(a-13:0/i-15:0); PGP(a-13:0/i-15:0); Phosphate; Pyrophosphate; Water

References
PMID 16678169, PMID 21173190, PMID 22409430, PMID 18238778, PMID 16460752, PMID 24549054, PMID 7772607, PMID 14702039, PMID 17974005